One subsystem of Gut microbiome atlas model msp_1259c, a genome-scale metabolic model of Clostridiales bacterium S5-A14a (metagenomic species pangenome msp_1259c): 4 reactions.
The model file names no subsystems; reactions are grouped by the subsystem or pathway that their identifiers have in BiGG, VMH, KEGG or MetaCyc, so a group may be only a fragment of its pathway.

1. L-Tyrosine:2-oxoglutarate aminotransferase, EC 2.6.1.1, 2.6.1.1, 2.6.1.9, 2.6.1.5, 2.6.1.57, 2.6.1.9
   2-Oxoglutarate + L-Tyrosine <=> L-Glutamate + p-hydroxyphenylpyruvate  (cytosol)

2. O-Succinylbenzoate:CoA ligase (AMP-forming), EC 6.2.1.26
   ATP + CoA + H+ + Succinylbenzoate => PPi + AMP + Succinylbenzoyl-CoA  (cytosol)

3. S-adenosyl-L-methionine:gamma-tocopherol 5-O-methyltransferase, EC 2.1.1.95
   S-Adenosyl-L-methionine + gamma-Tocopherol => S-Adenosyl-homocysteine + H+ + Vitamin E  (cytosol)

4. rxn07335, EC 2.1.1.95
   S-Adenosyl-L-methionine + delta-Tocopherol => S-Adenosyl-homocysteine + H+ + beta-Tocopherol  (cytosol)

Subsystem: Ubiquinone and other terpenoid-quinone biosynthesis